Nitrogen cycle - Escherichia coli BL21(DE3)
KEGG pathway ebl01310
Organism: Escherichia coli BL21(DE3) (Prokaryotes > Bacteria > Enterobacteria > Escherichia)
Genes are placed on KEGG's reference pathway by orthology. The organism may not use every step.
Class: Pathway map

This map is essentially the same as map00910 Nitrogen metabolism, but an emphasis here is how chemical compounds are transformed as a biogeochemical cycle and how different microorganisms are involved in specific transformation processes represented by KEGG module M numbers. They include: nitrogen fixation of converting atmospheric nitrogen to ammonia by diazotrophs, such as Rhizobium and Klebsiella, nitrification or oxidation of ammonia to nitrite and nitrate by denitrifying bacteria, such as Nitrosospira, denitrification or reduction of nitrate ultimately to molecular nitrogen by denitrifying bacteria, such as Pseudomonas, dissimilatory nitrate reduction from nitrate to ammonia by many bacteria including Enterobacteria, and annamox or anaerobic ammonium oxidation for conversion of nitrite and ammonium ion directly to molecular nitrogen by certain Planctomycetota. In the nitrogen cycle, eukaryotes are involved only in the energy-consuming assimilatory nitrate reduction. More details of organism groups responsible for each transformation step can be viewed from Taxonomy mapping.

Dissimilatory nitrate reduction, nitrate => ammonia (module M00530, complete in this genome):
(1) Nitrate => Nitrite. Nitrite + Acceptor + H2O <=> Nitrate + Reduced acceptor (R00798, EC 1.7.99.-). Catalysed by nitrate reductase / nitrite oxidoreductase, alpha subunit: narG (ECD_01202), narZ (ECD_01426); nitrate reductase / nitrite oxidoreductase, beta subunit: narH (ECD_01203), narY (ECD_01425); nitrate reductase gamma subunit: narI (ECD_01205), narV (ECD_01423); nitrate reductase (cytochrome): napA (ECD_02133); nitrate reductase (cytochrome), electron transfer subunit: napB (ECD_02130). Alternatively: Nitrate + Hydroquinone <=> Nitrite + Quinone + H2O (R09497, EC 1.7.5.1). Catalysed by nitrate reductase / nitrite oxidoreductase, alpha subunit: narG, narZ; nitrate reductase / nitrite oxidoreductase, beta subunit: narH, narY; nitrate reductase gamma subunit: narI, narV. Alternatively: 2 Ferrocytochrome + Nitrate <=> 2 Ferricytochrome + Nitrite + H2O (R03071, EC 1.9.6.1). Catalysed by nitrate reductase (cytochrome): napA.
(2) Nitrite => Ammonia. Ammonia + 3 NAD+ + 2 H2O <=> Nitrite + 3 NADH + 3 H+ (R00787, EC 1.7.1.15). Catalysed by nitrite reductase (NADH) large subunit: nirB (ECD_03216); nitrite reductase (NADH) small subunit: nirD (ECD_03217). Alternatively: Ammonia + 2 H2O + 6 Ferricytochrome c <=> Nitrite + 6 Ferrocytochrome c + 6 H+ (R05712, EC 1.7.2.2). Catalysed by nitrite reductase (cytochrome c-552): nrfA (ECD_03942).

Modules complete in this genome:
Dissimilatory nitrate reduction, nitrate => ammonia (M00530)
